KBase model GCF_000025885.1: Purine metabolism
Organism: Aminobacterium colombiense DSM 12261
42 reactions and 26 genes.
The model file names no subsystems; reactions are grouped by the subsystem or pathway that their identifiers have in BiGG, VMH, KEGG or MetaCyc, so a group may be only a fragment of its pathway.

- ATP + AMP + H+ <-> 2 ADP in the cytosol. ATP:AMP phosphotransferase (EC 2.7.4.3), encoded by AMICO_RS03265.
- H+ + 5'-Phosphoribosyl-4-carboxy-5-aminoimidazole -> CO2 + AIR in the cytosol. 1-(5-Phospho-D-ribosyl)-5-amino-4-imidazolecarboxylate carboxy-lyase (EC 4.1.1.21), encoded by purE [AMICO_RS05960] or purE [AMICO_RS05960].
- ATP + 5'-Phosphoribosylformylglycinamidine <-> ADP + Phosphate + H+ + AIR in the cytosol. 2-(Formamido)-N1-(5-phosphoribosyl)acetamidine cyclo-ligase (ADP-forming) (EC 6.3.3.1), encoded by purM [AMICO_RS05940].
- H2O + dGMP -> Phosphate + Deoxyguanosine in the cytosol. 2'-Deoxyguanosine 5'-monophosphate phosphohydrolase (EC 3.1.3.5), encoded by AMICO_RS08020.
- Phosphate + Deoxyguanosine <-> Guanine + deoxyribose-1-phosphate in the cytosol. Deoxyguanosine:orthophosphate ribosyltransferase (EC 2.4.2.1, 2.4.2.4), encoded by AMICO_RS05185.
- Phosphate + Guanosine <-> Guanine + Ribose 1-phosphate in the cytosol. guanosine:phosphate alpha-D-ribosyltransferase (EC 2.4.2.1, 2.4.2.15), encoded by AMICO_RS05185.
- PRPP + Guanine -> PPi + H+ + GMP in the cytosol. GMP:diphosphate 5-phospho-alpha-D-ribosyltransferase (EC 2.4.2.22, 2.4.2.7, 2.4.2.8), encoded by hpt [AMICO_RS03960] or gpt [AMICO_RS01190].
- H2O + GMP -> Phosphate + Guanosine in the cytosol. Guanosine 5'-monophosphate phosphohydrolase (EC 3.1.3.5), encoded by AMICO_RS08020.
- ATP + H+ + GMP <-> ADP + GDP in the cytosol. ATP:GMP phosphotransferase (EC 2.7.4.8), encoded by gmk [AMICO_RS05545].
- Phosphate + Inosine <-> HYXN + Ribose 1-phosphate in the cytosol. inosine:phosphate alpha-D-ribosyltransferase (EC 2.4.2.1, 2.4.2.15), encoded by AMICO_RS05185.
- PRPP + HYXN -> PPi + H+ + IMP in the cytosol. IMP:diphosphate phospho-D-ribosyltransferase (EC 2.4.2.8), encoded by hpt [AMICO_RS03960].
- GTP + L-Aspartate + IMP -> Phosphate + GDP + 2 H+ + Adenylosuccinate in the cytosol. IMP:L-aspartate ligase (GDP-forming) (EC 6.3.4.4), encoded by AMICO_RS07415.
- Adenylosuccinate <-> AMP + Fumarate in the cytosol. N6-(1,2-dicarboxyethyl)AMP AMP-lyase (fumarate-forming) (EC 4.3.2.2), encoded by purB [AMICO_RS05360].
- SAICAR <-> H+ + Fumarate + AICAR in the cytosol. 1-(5'-Phosphoribosyl)-5-amino-4-(N-succinocarboxamide)-imidazole AMP-lyase (EC 4.3.2.2), encoded by purB [AMICO_RS05360].
- 10-Formyltetrahydrofolate + AICAR <-> Tetrahydrofolate + FAICAR in the cytosol. 10-Formyltetrahydrofolate:5'-phosphoribosyl-5-amino-4-imidazolecarboxamide formyltransferase (EC 2.1.2.3), encoded by purH [AMICO_RS05950].
- 10-Formyltetrahydrofolate + GAR <-> H+ + Tetrahydrofolate + N-Formyl-GAR in the cytosol. 10-Formyltetrahydrofolate:5'-phosphoribosylglycinamide formyltransferase (EC 2.1.2.2), encoded by purN [AMICO_RS05945].
- H2O + ATP + L-Glutamine + N-Formyl-GAR -> ADP + Phosphate + L-Glutamate + H+ + 5'-Phosphoribosylformylglycinamidine in the cytosol. 5'-Phosphoribosylformylglycinamide:L-glutamine amido-ligase (ADP-forming) (EC 6.3.5.3), encoded by purQ [AMICO_RS05925] and purS [AMICO_RS05920] and purL [AMICO_RS05930].
- H2O + IMP <-> FAICAR in the cytosol. IMP 1,2-hydrolase (decyclizing) (EC 2.1.2.3, 3.5.4.10), encoded by purH [AMICO_RS05950].
- H2O + IMP -> Phosphate + Inosine in the cytosol. Inosine 5'-monophosphate phosphohydrolase (EC 3.1.3.5, 3.1.3.99), encoded by AMICO_RS08020.
- H2O + NAD + IMP <-> NADH + H+ + XMP in the cytosol. IMP:NAD+ oxidoreductase (EC 1.1.1.205), encoded by guaB [AMICO_RS05005].
- H2O + ATP + L-Glutamine + XMP -> PPi + AMP + L-Glutamate + 3 H+ + GMP in the cytosol. Xanthosine-5'-phosphate:L-glutamine amido-ligase (AMP-forming) (EC 6.3.5.2), encoded by guaA [AMICO_RS02935].
- H2O + XMP -> Phosphate + Xanthosine in the cytosol. Xanthosine 5'-phosphate phosphohydrolase (EC 3.1.3.5), encoded by AMICO_RS08020.
- Phosphate + Xanthosine <-> XAN + Ribose 1-phosphate in the cytosol. Xanthosine:orthophosphate ribosyltransferase (EC 2.4.2.-, 2.4.2.1), encoded by AMICO_RS05185.
- PRPP + XAN -> PPi + H+ + XMP in the cytosol. XMP:pyrophosphate phosphoribosyltransferase (EC 2.4.2.22, 2.4.2.8), encoded by hpt [AMICO_RS03960] or gpt [AMICO_RS01190].
- Phosphate + Adenosine <-> Adenine + Ribose 1-phosphate in the cytosol. Adenosine:phosphate alpha-D-ribosyltransferase (EC 2.4.2.1), encoded by AMICO_RS05185.
- H2O + H+ + Adenine -> NH3 + HYXN in the cytosol. Adenine aminohydrolase (EC 3.5.4.2), encoded by ade [AMICO_RS03740].
- Phosphate + Deoxyinosine <-> HYXN + deoxyribose-1-phosphate in the cytosol. Deoxyinosine:orthophosphate ribosyltransferase (EC 2.4.2.1, 2.4.2.4), encoded by AMICO_RS05185.
- Phosphate + Deoxyadenosine <-> Adenine + deoxyribose-1-phosphate in the cytosol. Deoxyadenosine:orthophosphate ribosyltransferase (EC 2.4.2.1), encoded by AMICO_RS05185.
- PRPP + Adenine -> PPi + AMP + H+ in the cytosol. AMP:diphosphate phospho-D-ribosyltransferase (EC 2.4.2.7, 2.4.2.8), encoded by AMICO_RS00285.
- GTP + trdrd -> H2O + dGTP + trdox in the cytosol. 2'-Deoxyguanosine 5'-triphosphate:oxydized-thioredoxin 2'-oxidoreductase (EC 1.17.4.2), encoded by AMICO_RS07985.
- 5-Hydroxy-2-oxo-4-ureido-2,5-dihydro-1H-imidazole-5-carboxylate -> CO2 + (R)-Allantoin in the cytosol. rxn04457, no gene assigned.
- H2O + L-Glutamine + PRPP -> PPi + L-Glutamate + H+ + 5-Phosphoribosylamine in the cytosol. 5-phosphoribosylamine:diphosphate phospho-alpha-D-ribosyltransferase (glutamate-amidating) (EC 2.4.2.14), encoded by purF [AMICO_RS05935].
- ATP + Glycine + 5-Phosphoribosylamine -> ADP + Phosphate + H+ + GAR in the cytosol. 5-Phospho-D-ribosylamine:glycine ligase (ADP-forming) (EC 6.3.4.13), encoded by purD [AMICO_RS05955].
- H2O + AMP <-> Phosphate + Adenosine in the cytosol. Adenosine 5'-monophosphate phosphohydrolase (EC 3.1.3.5), encoded by AMICO_RS08020.
- ATP + H+ + dGMP <-> ADP + dGDP in the cytosol. ATP:(d)GMP phosphotransferase (EC 2.7.4.12, 2.7.4.8), encoded by gmk [AMICO_RS05545].
- ATP + L-Aspartate + 5'-Phosphoribosyl-4-carboxy-5-aminoimidazole -> ADP + Phosphate + H+ + SAICAR in the cytosol. 1-(5-Phosphoribosyl)-5-amino-4-carboxyimidazole:L-aspartate ligase (ADP-forming) (EC 6.3.2.6), encoded by purC [AMICO_RS05915].
- H2O + ADPribose -> AMP + 2 H+ + ribose-5-phosphate in the cytosol. ADPribose ribophosphohydrolase (EC 3.6.1.-, 3.6.1.13, 3.6.1.21), encoded by AMICO_RS05195.
- ATP + GTP <-> AMP + 2 H+ + Guanosine 5'-triphosphate,3'-diphosphate in the cytosol. ATP:GTP 3'-diphosphotransferase (EC 2.7.6.5), encoded by AMICO_RS03005.
- ATP + H+ + dAMP <-> ADP + dADP in the cytosol. ATP:dAMP phosphotransferase (EC 2.7.4.11, 2.7.4.3), encoded by AMICO_RS03265.
- H2O + dAMP -> Phosphate + Deoxyadenosine in the cytosol. 2'-Deoxyadenosine 5'-monophosphate phosphohydrolase (EC 3.1.3.5), encoded by AMICO_RS08020.
- ATP + CO2 + NH3 <-> ADP + 2 H+ + Carbamoylphosphate in the cytosol. ATP:carbamate phosphotransferase (EC 2.7.2.2), encoded by arcC [AMICO_RS00990].
- ATP + trdrd -> H2O + dATP + trdox in the cytosol. 2'-Deoxyadenosine 5'-triphosphate:oxydized-thioredoxin 2'-oxidoreductase (EC 1.17.4.2), encoded by AMICO_RS07985.

Genes: hpt, AMICO_RS05185, purB, AMICO_RS03265, ade, AMICO_RS08020, purE, guaA, AMICO_RS07985, AMICO_RS00285, purF, AMICO_RS07415, gmk, gpt, purC, purH, AMICO_RS05195, purD, AMICO_RS03005, purM, guaB, purQ, purS, purL, arcC, purN